59750.5 (emmamglass/ProbioticsAndWomensHealth): Pantothenate and CoA biosynthesis
Organism: Mycolicibacterium wolinskyi
13 reactions and 25 genes.
The model file names no subsystems; reactions are grouped by the subsystem or pathway that their identifiers have in BiGG, VMH, KEGG or MetaCyc, so a group may be only a fragment of its pathway.
Gene identifiers with a prefix, such as mdx:BTO20_27760, appear to be sequence matches in KEGG and can belong to other species.

reaction | equation | compartment | EC | gene rule | PMID
Acetolactate Synthase | 2 Pyruvate + H+ -> ALCTT + CO2 | cytosol | 2.2.1.6 | mdx:BTO20_27760 or msm:MSMEG_4348 or myv:G155_18935 or myv:G155_11400 or mdx:BTO20_23510 or msa:Mycsm_04004 or mdx:BTO20_28150 | -
2,3-Dihydroxy-3-Methylbutanoate:Nadp+ Oxidoreductase (Isomerizing) | NADPH + H+ + ALCTT <-> NADP + 2,3-Dihydroxy-isovalerate | cytosol | 1.1.1.86 | mmc:Mmcs_1908 | -
2,3-Dihydroxy-3-methylbutanoate hydro-lyase | 2,3-Dihydroxy-isovalerate -> H2O + 3-Methyl-2-oxobutanoate | cytosol | 4.2.1.9 | mcb:Mycch_0158 or mdx:BTO20_25515 or msm:MSMEG_0482 | -
3-CH3-2-OXOBUTANOATE-OH-CH3-XFER-RXN | H2O + 3-Methyl-2-oxobutanoate + 5-10-Methylenetetrahydrofolate <-> Tetrahydrofolate + 2-Dehydropantoate | cytosol | 2.1.2.11 | myv:G155_18415 or mgo:AFA91_26495 | -
(R)-Pantoate:NADP+ 2-oxidoreductase | Pantoate + NADP <-> 2-Dehydropantoate + NADPH + H+ | cytosol | 1.1.1.169 | msa:Mycsm_02759 or roa:Pd630_LPD07835 or mnv:MNVI_36400 | -
ATP:pantothenate 4'-phosphotransferase | Pantetheine + ATP <-> Phosphopantetheine + ADP + H+ | cytosol | 2.7.1.33, 2.7.1.34 | mft:XA26_54410 or myv:G155_22860 or cms:CMS2660 | -
Pantetheine-Phosphate Adenylyltransferase | ATP + Phosphopantetheine -> PPi + Dephospho-CoA | cytosol | 2.7.7.3 | myv:G155_11605 | -
Dephospho-Coa Kinase | Dephospho-CoA + ATP -> ADP + CoA + H+ | cytosol | 2.7.1.24 | msg:MSMEI_3742 or serj:SGUI_0899 | -
ATP:pantothenate 4'-phosphotransferase | PAN + ATP <-> 4-phosphopantothenate + ADP + H+ | cytosol | 2.7.1.33 | mft:XA26_54410 or myv:G155_22860 or cms:CMS2660 | -
(R)-4'-Phosphopantothenate:L-Cysteine Ligase | 4-phosphopantothenate + CTP + L-Cysteine -> PPi + CMP + 2 H+ + (R)-4'-Phosphopantothenoyl-L-cysteine | cytosol | 6.3.2.5 | msm:MSMEG_3054 | -
ATP:pantothenate 4'-phosphotransferase | N-Pantothenoylcysteine + ATP <-> (R)-4'-Phosphopantothenoyl-L-cysteine + ADP + H+ | cytosol | 2.7.1.33 | mft:XA26_54410 or myv:G155_22860 or cms:CMS2660 | -
N-[(R)-4'-Phosphopantothenoyl]-L-cysteine carboxy-lyase | (R)-4'-Phosphopantothenoyl-L-cysteine + H+ -> CO2 + Phosphopantetheine | cytosol | 4.1.1.36 | msm:MSMEG_3054 | -
CoA:apo-[acyl-carrier-protein] pantetheinephosphotransferase | apo-ACP + CoA <-> Adenosine 3-5-bisphosphate + ACP | cytosol | 2.7.8.-, 2.7.8.7 | mgo:AFA91_16780 or ahm:TL08_17625 | -